A KEGG organism pathway
Organism: Citrobacter tructae (Prokaryotes > Bacteria > Enterobacteria > Citrobacter)
Projected from a reference pathway through KEGG orthologs, so not all of it need apply to this organism.
Only part of this genome's gene assignments is listed here. (part 7 of 10)

## Further reactions
- (2E)-Octadecenoyl-[acp] <=> Octadecanoyl-[acyl-carrier protein]. (2E)-Octadecenoyl-[acp] + NADH + H+ <=> Octadecanoyl-[acyl-carrier protein] + NAD+ (R07765, EC 1.3.1.9). Catalysed by enoyl-[acyl-carrier protein] reductase I: fabI.
- Octanoic acid <=> [Lipoyl-carrier protein E2]-N6-octanoyl-L-lysine. ATP + Octanoic acid + Lipoyl-carrier protein E2 <=> [Lipoyl-carrier protein E2]-N6-octanoyl-L-lysine + AMP + Diphosphate (R12429, EC 6.3.1.20). Catalysed by lipoate---protein ligase: lplA (E4Z61_13645).
- Retinol <=> Retinal. Retinol + NAD+ <=> Retinal + NADH + H+ (R02124, EC 1.1.1.1). Catalysed by alcohol dehydrogenase: fucO (E4Z61_16215); S-(hydroxymethyl)glutathione dehydrogenase / alcohol dehydrogenase: E4Z61_00280, E4Z61_05500.
- CoA <=> Acyl-carrier protein. CoA + Apo-[acyl-carrier protein] <=> Adenosine 3',5'-bisphosphate + Acyl-carrier protein (R01625, EC 2.7.8.7, 2.7.8.-). Catalysed by holo-[acyl-carrier protein] synthase: E4Z61_23000; enterobactin synthetase component D / holo-[acyl-carrier protein] synthase: entD (E4Z61_10680); 4'-phosphopantetheinyl transferase: acpT (E4Z61_18270).
- Acyl-carrier protein <=> Pantetheine 4'-phosphate. Acyl-carrier protein + H2O <=> Pantetheine 4'-phosphate + Apo-[acyl-carrier protein] (R01623, EC 3.1.4.14). Catalysed by acyl carrier protein phosphodiesterase: acpH (E4Z61_11565).
- Pantetheine 4'-phosphate <=> Dephospho-CoA. Dephospho-CoA + H2O <=> Pantetheine 4'-phosphate + AMP (R03036, EC 3.6.1.9). Catalysed by nucleoside triphosphate diphosphatase: mazG (E4Z61_21590).
- Butanoyl-CoA <=> Acetoacetyl-CoA. Butanoyl-CoA + Acetoacetate <=> Butanoic acid + Acetoacetyl-CoA (R01365, EC 2.8.3.9). Catalysed by acetate CoA/acetoacetate CoA-transferase alpha subunit: atoD (E4Z61_01570); acetate CoA/acetoacetate CoA-transferase beta subunit: E4Z61_01565.
- Acetoacetyl-CoA <=> Acetoacetate. Succinyl-CoA + Acetoacetate <=> Succinate + Acetoacetyl-CoA (R00410, EC 2.8.3.5). Catalysed by 3-oxoacid CoA-transferase subunit A: E4Z61_05085; 3-oxoacid CoA-transferase subunit B: E4Z61_05090.
- Acetoacetyl-CoA <=> Acetoacetate. Acetoacetyl-CoA + Acetate <=> Acetoacetate + Acetyl-CoA (R01359, EC 2.8.3.8). Catalysed by acetate CoA/acetoacetate CoA-transferase alpha subunit: atoD; acetate CoA/acetoacetate CoA-transferase beta subunit: E4Z61_01565; acetate CoA-transferase: E4Z61_03975.
- Acetoacetyl-CoA <=> (S)-3-Hydroxybutanoyl-CoA. (S)-3-Hydroxybutanoyl-CoA + NADP+ <=> Acetoacetyl-CoA + NADPH + H+ (R01976, EC 1.1.1.157). Catalysed by 3-hydroxybutyryl-CoA dehydrogenase: E4Z61_05100.
- (S)-3-Hydroxybutanoyl-CoA <=> (R)-3-Hydroxybutanoyl-CoA (R03276, EC 5.1.2.3). Catalysed by 3-hydroxyacyl-CoA dehydrogenase / enoyl-CoA hydratase / 3-hydroxybutyryl-CoA epimerase: fadJ; 3-hydroxyacyl-CoA dehydrogenase / enoyl-CoA hydratase / 3-hydroxybutyryl-CoA epimerase / enoyl-CoA isomerase: fadB.
- 3-Oxopropanoate <=> beta-Alanine. beta-Alanine + 2-Oxoglutarate <=> 3-Oxopropanoate + L-Glutamate (R00908, EC 2.6.1.19). Catalysed by 4-aminobutyrate aminotransferase: E4Z61_04230; 4-aminobutyrate aminotransferase / (S)-3-amino-2-methylpropionate transaminase / 5-aminovalerate transaminase: gabT.
- Propanoyl-CoA <=> Propanoyl phosphate. Propanoyl-CoA + Orthophosphate <=> Propanoyl phosphate + CoA (R00921, EC 2.3.1.222, 2.3.1.8). Catalysed by phosphate acetyltransferase: E4Z61_01275; phosphate propanoyltransferase: pduL (E4Z61_02820).
- Propanoyl-CoA <=> (S)-Methylmalonyl-CoA. (S)-Methylmalonyl-CoA <=> Propanoyl-CoA + CO2 (R00923, EC 4.1.1.-). Catalysed by methylmalonyl-CoA decarboxylase: scpB (E4Z61_20975).
- Propanoyl-CoA <=> 2-Methylacetoacetyl-CoA. Propanoyl-CoA + Acetyl-CoA <=> CoA + 2-Methylacetoacetyl-CoA (R00927, EC 2.3.1.16). Catalysed by acetyl-CoA acyltransferase: fadI, fadA.
- Propanoyl-CoA <=> Succinyl-CoA. Propanoyl-CoA + Succinate <=> Succinyl-CoA + Propanoate (R11773, EC 2.8.3.27). Catalysed by propionyl-CoA:succinyl-CoA transferase: E4Z61_20970.
- 2,5-Dichloro-4-oxohex-2-enedioate <=> 2,5-Dichloro-carboxymethylenebut-2-en-4-olide. 2,5-Dichloro-carboxymethylenebut-2-en-4-olide + H2O <=> 2,5-Dichloro-4-oxohex-2-enedioate (R06835, EC 3.1.1.45). Catalysed by carboxymethylenebutenolidase: E4Z61_16565, E4Z61_20645.
- Fumarate <=> L-Aspartate. L-Aspartate <=> Fumarate + Ammonia (R00490, EC 4.3.1.1). Catalysed by aspartate ammonia-lyase: aspA (E4Z61_14875).
- L-Glutamate <=> L-Glutamine. L-Glutamine + H2O <=> L-Glutamate + Ammonia (R00256, EC 3.5.1.2, 6.3.5.5). Catalysed by glutaminase: glsB (E4Z61_04915), glsA (E4Z61_09980); carbamoyl-phosphate synthase large subunit: carB; carbamoyl-phosphate synthase small subunit: carA.
- 2-Oxoglutaramate <=> 2-Oxoglutarate. 2-Oxoglutaramate + H2O <=> 2-Oxoglutarate + Ammonia (R00269, EC 3.5.1.3). Catalysed by omega-amidase: E4Z61_12475.
- L-Glutamate <=> D-Glutamate (R00260, EC 5.1.1.3). Catalysed by glutamate racemase: murI (E4Z61_15870).
- 2-Oxoglutarate <=> L-Glutamate. 2 L-Glutamate + NADP+ <=> L-Glutamine + 2-Oxoglutarate + NADPH + H+ (R00114, EC 1.4.1.13). Catalysed by glutamate synthase (NADPH) large chain: gltB; glutamate synthase (NADPH) small chain: E4Z61_19465.
- L-Glutamate <=> (S)-1-Pyrroline-5-carboxylate. (S)-1-Pyrroline-5-carboxylate + NAD+ + 2 H2O <=> L-Glutamate + NADH + H+ (R00707, EC 1.2.1.88). Catalysed by RHH-type transcriptional regulator, proline utilization regulon repressor / proline dehydrogenase / delta 1-pyrroline-5-carboxylate dehydrogenase: putA.
- 2-Oxoglutarate <=> L-Glutamate. L-Glutamate + NAD+ + H2O <=> 2-Oxoglutarate + Ammonia + NADH + H+ (R00243, EC 1.4.1.3). Catalysed by glutamate dehydrogenase (NAD(P)+): E4Z61_06925.
- 2-Hydroxy-3-oxopropanoate <=> 2-Dehydro-3-deoxy-D-glucarate. 2-Hydroxy-3-oxopropanoate + Pyruvate <=> 2-Dehydro-3-deoxy-D-glucarate (R03277, EC 4.1.2.20). Catalysed by 2-dehydro-3-deoxyglucarate aldolase: garL (E4Z61_19920).
- Glyoxylate <=> Glycolate. Glycolate + NADP+ <=> Glyoxylate + NADPH + H+ (R00465, EC 1.1.1.79). Catalysed by glyoxylate/hydroxypyruvate/2-ketogluconate reductase: ghrB; glyoxylate/hydroxypyruvate reductase: ghrA.
- (4R)-4-Hydroxy-2-oxoglutarate <=> L-erythro-4-Hydroxyglutamate. L-erythro-4-Hydroxyglutamate + 2-Oxoglutarate <=> (4R)-4-Hydroxy-2-oxoglutarate + L-Glutamate (R05052, EC 2.6.1.1). Catalysed by aspartate aminotransferase: E4Z61_09135.
- L-erythro-4-Hydroxyglutamate <=> L-1-Pyrroline-3-hydroxy-5-carboxylate. L-1-Pyrroline-3-hydroxy-5-carboxylate + NAD+ + 2 H2O <=> L-erythro-4-Hydroxyglutamate + NADH + H+ (R04444, EC 1.2.1.88). Catalysed by RHH-type transcriptional regulator, proline utilization regulon repressor / proline dehydrogenase / delta 1-pyrroline-5-carboxylate dehydrogenase: putA.
- L-erythro-4-Hydroxyglutamate <=> L-1-Pyrroline-3-hydroxy-5-carboxylate. L-1-Pyrroline-3-hydroxy-5-carboxylate + NADP+ + 2 H2O <=> L-erythro-4-Hydroxyglutamate + NADPH + H+ (R04445, EC 1.2.1.88). Catalysed by RHH-type transcriptional regulator, proline utilization regulon repressor / proline dehydrogenase / delta 1-pyrroline-5-carboxylate dehydrogenase: putA.
- L-erythro-4-Hydroxyglutamate <=> L-4-Hydroxyglutamate semialdehyde. L-erythro-4-Hydroxyglutamate + NADH + H+ <=> L-4-Hydroxyglutamate semialdehyde + NAD+ + H2O (R05051, EC 1.2.1.88). Catalysed by RHH-type transcriptional regulator, proline utilization regulon repressor / proline dehydrogenase / delta 1-pyrroline-5-carboxylate dehydrogenase: putA.
- Glycolaldehyde <=> Glycolate. Glycolaldehyde + NAD+ + H2O <=> Glycolate + NADH + H+ (R01333, EC 1.2.1.21). Catalysed by lactaldehyde dehydrogenase / glycolaldehyde dehydrogenase: aldA (E4Z61_05550).
- Pyridoxine <=> Pyridoxine phosphate. ATP + Pyridoxine <=> ADP + Pyridoxine phosphate (R01909, EC 2.7.1.35). Catalysed by pyridoxine kinase: pdxY (E4Z61_04525), pdxK (E4Z61_23640).
- Glycine <=> L-2-Amino-3-oxobutanoic acid. Acetyl-CoA + Glycine <=> CoA + L-2-Amino-3-oxobutanoic acid (R00371, EC 2.3.1.29). Catalysed by glycine C-acetyltransferase: kbl (E4Z61_17625).
- Glycine <=> L-Threonine. L-Threonine <=> Glycine + Acetaldehyde (R00751, EC 4.1.2.48). Catalysed by threonine aldolase: ltaE (E4Z61_02285).
- L-Threonine <=> L-2-Amino-3-oxobutanoic acid. L-Threonine + NAD+ <=> L-2-Amino-3-oxobutanoic acid + NADH + H+ (R01465, EC 1.1.1.103). Catalysed by threonine 3-dehydrogenase: E4Z61_17630.
- Ammonia <=> Hydroxylamine. Ammonia + NAD+ + H2O <=> Hydroxylamine + NADH + H+ (R00143, EC 1.7.99.1). Catalysed by hydroxylamine reductase: priS (E4Z61_02310).
- Ammonia <=> Carbamoyl phosphate. ATP + Ammonia + HCO3- <=> ADP + Carbamoyl phosphate + H2O (R00150, EC 2.7.2.2). Catalysed by carbamate kinase: arcC (E4Z61_14160), E4Z61_21205.
- L-Aspartate <=> D-Aspartate (R00491, EC 5.1.1.13). Catalysed by aspartate racemase: E4Z61_01900.
- Pyruvate <=> (S)-Lactate. (S)-Lactate + 2 Ferricytochrome c <=> Pyruvate + 2 Ferrocytochrome c + 2 H+ (R00196, EC 1.1.2.3). Catalysed by L-lactate dehydrogenase (cytochrome): E4Z61_17690.
- Acetate <=> Acetyl adenylate. ATP + Acetate <=> Diphosphate + Acetyl adenylate (R00316, EC 6.2.1.1). Catalysed by acetyl-CoA synthetase: acs.
- Acetyl adenylate <=> Acetyl-CoA. Acetyl adenylate + CoA <=> AMP + Acetyl-CoA (R00236, EC 6.2.1.1). Catalysed by acetyl-CoA synthetase: acs.
- Acetaldehyde <=> Acetate. Acetaldehyde + NADP+ + H2O <=> Acetate + NADPH + H+ (R00711, EC 1.2.1.-). Catalysed by aldehyde dehydrogenase: E4Z61_17770.
- Methylphosphonate <=> alpha-D-Ribose 1-methylphosphonate 5-triphosphate. ATP + Methylphosphonate <=> alpha-D-Ribose 1-methylphosphonate 5-triphosphate + Adenine (R10185, EC 2.7.8.37). Catalysed by alpha-D-ribose 1-methylphosphonate 5-triphosphate synthase subunit PhnL: phnL (E4Z61_15130); alpha-D-ribose 1-methylphosphonate 5-triphosphate synthase subunit PhnI: E4Z61_15115; alpha-D-ribose 1-methylphosphonate 5-triphosphate synthase subunit PhnH: phnH (E4Z61_15110); alpha-D-ribose 1-methylphosphonate 5-triphosphate synthase subunit PhnG: phnG (E4Z61_15105).
- alpha-D-Ribose 1-methylphosphonate 5-triphosphate <=> alpha-D-Ribose 1-methylphosphonate 5-phosphate. alpha-D-Ribose 1-methylphosphonate 5-triphosphate + H2O <=> alpha-D-Ribose 1-methylphosphonate 5-phosphate + Diphosphate (R10186, EC 3.6.1.63). Catalysed by alpha-D-ribose 1-methylphosphonate 5-triphosphate diphosphatase: phnM (E4Z61_15135).
- alpha-D-Ribose 1-methylphosphonate 5-phosphate <=> alpha-D-Ribose 1,2-cyclic phosphate 5-phosphate. alpha-D-Ribose 1-methylphosphonate 5-phosphate + S-Adenosyl-L-methionine + Reduced acceptor <=> alpha-D-Ribose 1,2-cyclic phosphate 5-phosphate + Methane + L-Methionine + 5'-Deoxyadenosine + Acceptor (R10204, EC 4.7.1.1). Catalysed by alpha-D-ribose 1-methylphosphonate 5-phosphate C-P lyase: phnJ (E4Z61_15120).
- alpha-D-Ribose 1,2-cyclic phosphate 5-phosphate <=> D-Ribose 1,5-bisphosphate. alpha-D-Ribose 1,2-cyclic phosphate 5-phosphate + H2O <=> D-Ribose 1,5-bisphosphate (R10205, EC 3.1.4.55). Catalysed by phosphoribosyl 1,2-cyclic phosphate phosphodiesterase: phnP (E4Z61_15150).
- D-Ribose 1,5-bisphosphate <=> 5-Phospho-alpha-D-ribose 1-diphosphate. D-Ribose 1,5-bisphosphate + ATP <=> 5-Phospho-alpha-D-ribose 1-diphosphate + ADP (R06836, EC 2.7.4.23). Catalysed by ribose 1,5-bisphosphokinase: phnN (E4Z61_15140).
- (S)-Lactate <=> Lactoyl-CoA. Lactoyl-CoA + Propanoate <=> (S)-Lactate + Propanoyl-CoA (R01449, EC 2.8.3.1). Catalysed by propionate CoA-transferase: E4Z61_14515, E4Z61_15370.
- Methylglyoxal <=> Pyruvate. Methylglyoxal + NAD+ + H2O <=> Pyruvate + NADH + H+ (R00203, EC 1.2.1.22). Catalysed by lactaldehyde dehydrogenase / glycolaldehyde dehydrogenase: aldA.
- Acetyl phosphate <=> Acetate. Acetyl phosphate + H2O <=> Acetate + Orthophosphate (R00317, EC 3.6.1.7). Catalysed by acylphosphatase: E4Z61_08965.
- Pyruvate <=> Acetyl-CoA. Acetyl-CoA + Formate <=> CoA + Pyruvate (R00212, EC 2.3.1.54). Catalysed by formate C-acetyltransferase: pflB (E4Z61_09260), tdcE (E4Z61_19985).
- Pyruvate <=> (R)-Lactate. (R)-Lactate + NAD+ <=> Pyruvate + NADH + H+ (R00704, EC 1.1.1.28). Catalysed by D-lactate dehydrogenase (quinone): E4Z61_02060; D-lactate dehydrogenase: E4Z61_05650.
- Pyruvate <=> L-Cysteine. L-Cysteine + H2O <=> Hydrogen sulfide + Pyruvate + Ammonia (R00782, EC 4.4.1.13). Catalysed by cysteine-S-conjugate beta-lyase: metC; cysteine-S-conjugate beta-lyase: E4Z61_04600, E4Z61_08720, E4Z61_22395.
- L-Cystine <=> Thiocysteine. L-Cystine + H2O <=> Pyruvate + Ammonia + Thiocysteine (R02408, EC 4.4.1.13). Catalysed by cysteine-S-conjugate beta-lyase: metC; cysteine-S-conjugate beta-lyase: E4Z61_04600, E4Z61_08720, E4Z61_22395.
- L-Cysteate <=> 3-Sulfopyruvate. L-Cysteate + 2-Oxoglutarate <=> 3-Sulfopyruvate + L-Glutamate (R02433, EC 2.6.1.1). Catalysed by aspartate aminotransferase: E4Z61_09135.
- D-Alanine <=> D-Alanyl-D-alanine. ATP + 2 D-Alanine <=> ADP + Orthophosphate + D-Alanyl-D-alanine (R01150, EC 6.3.2.4). Catalysed by D-alanine-D-alanine ligase: ddlA (E4Z61_11725), E4Z61_13125.
- Pyruvate <=> Mercaptopyruvate. Mercaptopyruvate + Thioredoxin <=> Hydrogen sulfide + Pyruvate + Thioredoxin disulfide (R03105, EC 2.8.1.2). Catalysed by thiosulfate/3-mercaptopyruvate sulfurtransferase: sseA (E4Z61_23230).
- L-Cysteine <=> D-Cysteine (R00903, EC 5.1.1.10). Catalysed by amino-acid racemase: E4Z61_21260.
- D-Cysteine <=> Pyruvate. D-Cysteine + H2O <=> Hydrogen sulfide + Ammonia + Pyruvate (R01874, EC 4.4.1.15). Catalysed by D-cysteine desulfhydrase: dcyD (E4Z61_08020).
- Pyruvate <=> Acetate. Pyruvate + Ubiquinone + H2O <=> Acetate + Ubiquinol + CO2 (R03145, EC 1.2.5.1). Catalysed by pyruvate dehydrogenase (quinone): poxB (E4Z61_02290).
- 3-Sulfinylpyruvate <=> 3-Sulfino-L-alanine. 3-Sulfino-L-alanine + 2-Oxoglutarate <=> 3-Sulfinylpyruvate + L-Glutamate (R02619, EC 2.6.1.1). Catalysed by aspartate aminotransferase: E4Z61_09135.
- L-Cysteine + [Enzyme]-cysteine <=> [Enzyme]-S-sulfanylcysteine. [Enzyme]-cysteine + L-Cysteine <=> [Enzyme]-S-sulfanylcysteine + L-Alanine (R07460, EC 2.8.1.7). Catalysed by cysteine desulfurase: E4Z61_23180.
- 3-Sulfino-L-alanine <=> Hypotaurine. 3-Sulfino-L-alanine <=> Hypotaurine + CO2 (R02466, EC 4.1.1.15). Catalysed by glutamate decarboxylase: E4Z61_22565.
- Taurine <=> L-Cysteate. L-Cysteate <=> Taurine + CO2 (R01682, EC 4.1.1.15). Catalysed by glutamate decarboxylase: E4Z61_22565.
- Pyruvate <=> (R)-Lactate. (R)-Lactate + Quinone <=> Pyruvate + Hydroquinone (R11591, EC 1.1.5.12). Catalysed by D-lactate dehydrogenase (quinone): E4Z61_02060.
- Mercaptopyruvate <=> L-Cysteine. L-Cysteine + 2-Oxoglutarate <=> Mercaptopyruvate + Glutamate (R00896, EC 2.6.1.1). Catalysed by aspartate aminotransferase: E4Z61_09135.
- Methylglyoxal <=> Hydroxyacetone. Methylglyoxal + NADPH + H+ <=> Hydroxyacetone + NADP+ (R02528, EC 1.1.1.-). Catalysed by NADP-dependent alcohol dehydrogenase: E4Z61_20595.
- Phosphoenolpyruvate <=> Pyruvate. Nucleoside triphosphate + Pyruvate <=> NDP + Phosphoenolpyruvate (R02320, EC 2.7.1.40). Catalysed by pyruvate kinase: pykF, pyk.
- Oxaloacetate <=> L-Aspartate. L-Aspartate + H2O + Oxygen <=> Oxaloacetate + Ammonia + Hydrogen peroxide (R00357, EC 1.4.3.16). Catalysed by L-aspartate oxidase: nadB.
- L-Threonine <=> L-Threonine O-3-phosphate. L-Threonine + ATP <=> L-Threonine O-3-phosphate + ADP (R06531, EC 2.7.1.177). Catalysed by L-threonine kinase: E4Z61_02765.
- L-Threonine O-3-phosphate <=> D-1-Aminopropan-2-ol O-phosphate. L-Threonine O-3-phosphate <=> D-1-Aminopropan-2-ol O-phosphate + CO2 (R06530, EC 4.1.1.81). Catalysed by threonine-phosphate decarboxylase: E4Z61_10385.
- 2-Oxoglutarate <=> Succinyl-CoA. 2-Oxoglutarate + CoA + NAD+ <=> Succinyl-CoA + CO2 + NADH + H+ (R08549, EC 1.2.1.105). Catalysed by 2-oxoglutarate dehydrogenase E1 component: sucA; dihydrolipoyl dehydrogenase: lpdA; 2-oxoglutarate dehydrogenase E2 component (dihydrolipoamide succinyltransferase): odhB.
- D-Glutamate <=> D-Glutamine. D-Glutamine + H2O <=> D-Glutamate + Ammonia (R01579, EC 3.5.1.2). Catalysed by glutaminase: glsB, glsA.
- L-Glutamine <=> D-Glutamine (R00579, EC 5.1.1.10). Catalysed by amino-acid racemase: E4Z61_21260.
- 4-Hydroxybutanoic acid <=> Succinate semialdehyde. 4-Hydroxybutanoic acid + NAD+ <=> Succinate semialdehyde + NADH + H+ (R01644, EC 1.1.1.61). Catalysed by 4-hydroxybutyrate dehydrogenase / sulfolactaldehyde 3-reductase: yihU.
- 2-Hydroxy-2,4-pentadienoate <=> 2-Hydroxy-6-oxonona-2,4-diene-1,9-dioate. 2-Hydroxy-2,4-pentadienoate + Succinate <=> 2-Hydroxy-6-oxonona-2,4-diene-1,9-dioate + H2O (R02603, EC 3.7.1.14). Catalysed by 2-hydroxy-6-oxonona-2,4-dienedioate hydrolase: E4Z61_11845.
- 2-Methylprop-2-enoyl-CoA <=> (S)-3-Hydroxyisobutyryl-CoA. 2-Methylprop-2-enoyl-CoA + H2O <=> (S)-3-Hydroxyisobutyryl-CoA (R04224, EC 4.2.1.17). Catalysed by 3-hydroxyacyl-CoA dehydrogenase / enoyl-CoA hydratase / 3-hydroxybutyryl-CoA epimerase: fadJ; 3-hydroxyacyl-CoA dehydrogenase / enoyl-CoA hydratase / 3-hydroxybutyryl-CoA epimerase / enoyl-CoA isomerase: fadB.
- (S)-Methylmalonate semialdehyde <=> Propanoyl-CoA. (S)-Methylmalonate semialdehyde + CoA + NAD+ <=> Propanoyl-CoA + CO2 + NADH + H+ (R00935, EC 1.2.1.27). Catalysed by malonate-semialdehyde dehydrogenase (acetylating) / methylmalonate-semialdehyde dehydrogenase: E4Z61_22470.
- (S)-Methylmalonate semialdehyde <=> L-3-Aminoisobutanoate. L-3-Aminoisobutanoate + 2-Oxoglutarate <=> (S)-Methylmalonate semialdehyde + L-Glutamate (R04188, EC 2.6.1.22). Catalysed by 4-aminobutyrate aminotransferase / (S)-3-amino-2-methylpropionate transaminase / 5-aminovalerate transaminase: gabT.
- (9Z,12Z,15Z)-Octadecatrienoic acid <=> Phosphatidylcholine. Phosphatidylcholine + H2O <=> 1-Acyl-sn-glycero-3-phosphocholine + (9Z,12Z,15Z)-Octadecatrienoic acid (R07859, EC 3.1.1.4). Catalysed by phospholipase A1/A2: pldA (E4Z61_16610).
- (9Z,12Z,15Z)-Octadecatrienoic acid <=> Phosphatidylcholine. Phosphatidylcholine + H2O <=> 2-Acyl-sn-glycero-3-phosphocholine + (9Z,12Z,15Z)-Octadecatrienoic acid (R07860, EC 3.1.1.32). Catalysed by phospholipase A1/A2: pldA.
- D-Phenylalanine <=> Phenylpyruvate. D-Phenylalanine + H2O + Quinone <=> Phenylpyruvate + Ammonia + Hydroquinone (R01374, EC 1.4.5.1). Catalysed by D-amino-acid dehydrogenase: E4Z61_07010.
- L-Phenylalanine <=> N-Acetyl-L-phenylalanine. Acetyl-CoA + L-Phenylalanine <=> CoA + N-Acetyl-L-phenylalanine (R00693, EC 2.3.1.53). Catalysed by L-phenylalanine/L-methionine N-acetyltransferase: E4Z61_18445.
- L-Phenylalanine <=> 2-Phenylacetamide. L-Phenylalanine + Oxygen <=> 2-Phenylacetamide + CO2 (R00698, EC 1.11.1.21). Catalysed by catalase-peroxidase: katG (E4Z61_15985).
- Mandelonitrile <=> Prunasin. Prunasin + H2O <=> Mandelonitrile + D-Glucose (R02558, EC 3.2.1.21). Catalysed by beta-glucosidase: bglX (E4Z61_02065).
- Prunasin <=> Amygdalin. Prunasin + D-Glucose <=> Amygdalin + H2O (R02985, EC 3.2.1.21). Catalysed by beta-glucosidase: bglX.
- Quercetin <=> Isoquercitrin. Isoquercitrin + H2O <=> Quercetin + beta-D-Glucose (R13065, EC 3.2.1.21). Catalysed by beta-glucosidase: bglX.
- 4-Coumaryl alcohol <=> p-Hydroxyphenyl lignin (R04007, EC 1.11.1.21). Catalysed by catalase-peroxidase: katG.
- Coniferyl alcohol <=> Guaiacyl lignin (R02596, EC 1.11.1.21). Catalysed by catalase-peroxidase: katG.
- Sinapyl alcohol <=> Syringyl lignin (R03919, EC 1.11.1.21). Catalysed by catalase-peroxidase: katG.
- Itaconate <=> Itaconyl-CoA. ATP + Itaconate + CoA <=> ADP + Orthophosphate + Itaconyl-CoA (R02404, EC 6.2.1.5). Catalysed by succinyl-CoA synthetase alpha subunit: sucD; succinyl-CoA synthetase beta subunit: sucC.
- Glycerone phosphate <=> Methylglyoxal. Glycerone phosphate <=> Methylglyoxal + Orthophosphate (R01016, EC 4.2.3.3). Catalysed by methylglyoxal synthase: mgsA (E4Z61_08990).
- Glycerone phosphate <=> 2-Deoxy-5-keto-D-gluconic acid 6-phosphate. 2-Deoxy-5-keto-D-gluconic acid 6-phosphate <=> 3-Oxopropanoate + Glycerone phosphate (R05378, EC 4.1.2.29). Catalysed by 6-phospho-5-dehydro-2-deoxy-D-gluconate aldolase: fba (E4Z61_11595).
- 2-Deoxy-5-keto-D-gluconic acid 6-phosphate <=> 2-Deoxy-5-keto-D-gluconic acid. 2-Deoxy-5-keto-D-gluconic acid + ATP <=> 2-Deoxy-5-keto-D-gluconic acid 6-phosphate + ADP (R05661, EC 2.7.1.92). Catalysed by 5-dehydro-2-deoxygluconokinase: iolC (E4Z61_22505).
- D-Ribulose 5-phosphate <=> D-Ribulose. ATP + D-Ribulose <=> ADP + D-Ribulose 5-phosphate (R01526, EC 2.7.1.16, 2.7.1.47). Catalysed by L-ribulokinase: araB (E4Z61_13270); D-ribulokinase: E4Z61_21480, E4Z61_23130.
- GTP <=> GMP. GTP + H2O <=> GMP + Diphosphate (R00426, EC 3.6.1.9). Catalysed by nucleoside triphosphate diphosphatase: mazG.
- GTP <=> Guanosine 3'-diphosphate 5'-triphosphate. ATP + GTP <=> AMP + Guanosine 3'-diphosphate 5'-triphosphate (R00429, EC 2.7.6.5). Catalysed by GTP pyrophosphokinase: relA (E4Z61_21585); GTP diphosphokinase / guanosine-3',5'-bis(diphosphate) 3'-diphosphatase: spoT (E4Z61_17480).
- Guanosine 3'-diphosphate 5'-triphosphate <=> Guanosine 3',5'-bis(diphosphate). Guanosine 3'-diphosphate 5'-triphosphate + H2O <=> Guanosine 3',5'-bis(diphosphate) + Orthophosphate (R03409, EC 3.6.1.11, 3.6.1.40). Catalysed by exopolyphosphatase / guanosine-5'-triphosphate,3'-diphosphate pyrophosphatase: gppA (E4Z61_16785), ppx (E4Z61_23325).
- Guanosine 3',5'-bis(diphosphate) <=> GDP. Guanosine 3',5'-bis(diphosphate) + H2O <=> GDP + Diphosphate (R00336, EC 3.1.7.2). Catalysed by GTP diphosphokinase / guanosine-3',5'-bis(diphosphate) 3'-diphosphatase: spoT.
- GDP <=> GTP. GTP + Pyruvate <=> GDP + Phosphoenolpyruvate (R00430, EC 2.7.1.40). Catalysed by pyruvate kinase: pykF, pyk.
- GTP <=> 3',5'-Cyclic GMP. GTP <=> 3',5'-Cyclic GMP + Diphosphate (R00434, EC 4.6.1.1). Catalysed by adenylate cyclase, class 1: cyaA (E4Z61_16665).
- GMP <=> Guanosine. ATP + Guanosine <=> ADP + GMP (R01228, EC 2.7.1.73). Catalysed by inosine kinase: E4Z61_11130.
- Guanine <=> GMP. GMP + Diphosphate <=> Guanine + 5-Phospho-alpha-D-ribose 1-diphosphate (R01229, EC 2.4.2.22, 2.4.2.8). Catalysed by hypoxanthine phosphoribosyltransferase: E4Z61_12965; xanthine phosphoribosyltransferase: E4Z61_12175.
- Xanthine <=> Xanthosine 5'-phosphate. Xanthosine 5'-phosphate + Diphosphate <=> Xanthine + 5-Phospho-alpha-D-ribose 1-diphosphate (R02142, EC 2.4.2.22, 2.4.2.8). Catalysed by hypoxanthine phosphoribosyltransferase: E4Z61_12965; xanthine phosphoribosyltransferase: E4Z61_12175.
- Xanthosine 5'-phosphate <=> Xanthosine. Xanthosine 5'-phosphate + H2O <=> Xanthosine + Orthophosphate (R02719, EC 3.1.3.5). Catalysed by 5'-nucleotidase: nagD; 5'/3'-nucleotidase: surE; 5'-nucleotidase / UDP-sugar diphosphatase: E4Z61_11115.
- Xanthosine <=> Xanthine. Xanthosine + Orthophosphate <=> Xanthine + alpha-D-Ribose 1-phosphate (R02297, EC 2.4.2.1). Catalysed by purine-nucleoside phosphorylase: xapA; purine-nucleoside phosphorylase: deoD; purine/pyrimidine-nucleoside phosphorylase: ppnP.
- dGTP <=> dGMP. dGTP + H2O <=> dGMP + Diphosphate (R01855, EC 3.6.1.-). Catalysed by XTP/dITP diphosphohydrolase: E4Z61_20805.
- dGTP <=> Deoxyguanosine. dGTP + H2O <=> Deoxyguanosine + Triphosphate (R01856, EC 3.1.5.1). Catalysed by dGTPase: E4Z61_12755.
- Deoxyguanosine <=> dGMP. dGMP + H2O <=> Deoxyguanosine + Orthophosphate (R01968, EC 3.1.3.5, 3.1.3.89). Catalysed by 5'-nucleotidase: nagD; 5'/3'-nucleotidase: surE; 5'-deoxynucleotidase: E4Z61_01305; 5'-nucleotidase / UDP-sugar diphosphatase: E4Z61_11115.
- Deoxyguanosine <=> Guanine. Deoxyguanosine + Orthophosphate <=> Guanine + 2-Deoxy-D-ribose 1-phosphate (R01969, EC 2.4.2.1). Catalysed by purine-nucleoside phosphorylase: xapA; purine-nucleoside phosphorylase: deoD.
- GTP <=> dGTP. GTP + Formate <=> dGTP + CO2 + H2O (R11633, EC 1.1.98.6). Catalysed by ribonucleoside-triphosphate reductase (formate): nrdD (E4Z61_14245).
- Dihydrofolate <=> Folate. Dihydrofolate + NAD+ <=> Folate + NADH + H+ (R02235, EC 1.5.1.3). Catalysed by dihydrofolate reductase: folA.
- Folate <=> Tetrahydrofolate. Tetrahydrofolate + 2 NAD+ <=> Folate + 2 NADH + 2 H+ (R00937, EC 1.5.1.3). Catalysed by dihydrofolate reductase: folA.
- Tetrahydrofolate <=> 10-Formyltetrahydrofolate. 10-Formyltetrahydrofolate + H2O <=> Formate + Tetrahydrofolate (R00944, EC 3.5.1.10). Catalysed by formyltetrahydrofolate deformylase: purU (E4Z61_06670).
- Folinic acid <=> 5,10-Methenyltetrahydrofolate. ATP + Folinic acid + H+ <=> ADP + Orthophosphate + 5,10-Methenyltetrahydrofolate (R02301, EC 6.3.3.2). Catalysed by 5-formyltetrahydrofolate cyclo-ligase: E4Z61_21005.
- Tetrahydrofolate <=> 10-Formyltetrahydrofolate. L-Methionyl-tRNA + 10-Formyltetrahydrofolate <=> Tetrahydrofolate + N-Formylmethionyl-tRNA (R03940, EC 2.1.2.9). Catalysed by methionyl-tRNA formyltransferase: E4Z61_19110.
- Tetrahydrofolate <=> 5,10-Methenyltetrahydrofolate. 5'-Phosphoribosylglycinamide + 5,10-Methenyltetrahydrofolate + H2O <=> 5'-Phosphoribosyl-N-formylglycinamide + Tetrahydrofolate (R04326, EC 2.1.2.2). Catalysed by phosphoribosylglycinamide formyltransferase 1: purN.
- Folate <=> Tetrahydrofolate. Tetrahydrofolate + 2 NADP+ <=> Folate + 2 NADPH + 2 H+ (R00940, EC 1.5.1.3). Catalysed by dihydrofolate reductase: folA.
- Dihydrofolate <=> Folate. Dihydrofolate + NADP+ <=> Folate + NADPH + H+ (R02236, EC 1.5.1.3). Catalysed by dihydrofolate reductase: folA.
- Hydrogen sulfide <=> Thiosulfate. Thiosulfate + Menaquinol <=> Sulfite + Hydrogen sulfide + Menaquinone (R10149, EC 1.8.5.5). Catalysed by thiosulfate reductase / polysulfide reductase chain A: phsA (E4Z61_02730); thiosulfate reductase electron transport protein: phsB (E4Z61_02735); thiosulfate reductase cytochrome b subunit: E4Z61_02740, E4Z61_04155.
- Thiosulfate <=> Sulfite. Thiosulfate + Cyanide ion <=> Sulfite + Thiocyanate (R01931, EC 2.8.1.1). Catalysed by thiosulfate/3-mercaptopyruvate sulfurtransferase: sseA; thiosulfate sulfurtransferase: glpE (E4Z61_18520); thiosulfate sulfurtransferase: pspE (E4Z61_05815).
- P1,P4-Bis(5'-adenosyl)tetraphosphate <=> ADP. P1,P4-Bis(5'-adenosyl)tetraphosphate + H2O <=> 2 ADP (R00125, EC 3.6.1.41). Catalysed by bis(5'-nucleosyl)-tetraphosphatase (symmetrical): apaH (E4Z61_13330).
- AMP <=> Adenine. AMP + H2O <=> Adenine + D-Ribose 5-phosphate (R00182, EC 3.2.2.4). Catalysed by AMP nucleosidase: E4Z61_08230; pyrimidine/purine-5'-nucleotide nucleosidase: ppnN (E4Z61_21515).
- Adenosine <=> Adenine. Adenosine + Orthophosphate <=> Adenine + alpha-D-Ribose 1-phosphate (R01561, EC 2.4.2.1). Catalysed by purine-nucleoside phosphorylase: xapA; purine-nucleoside phosphorylase: deoD; purine-nucleoside/S-methyl-5'-thioadenosine phosphorylase / adenosine deaminase: pgeF; purine/pyrimidine-nucleoside phosphorylase: ppnP.
- AMP <=> Adenine. AMP + Diphosphate <=> Adenine + 5-Phospho-alpha-D-ribose 1-diphosphate (R00190, EC 2.4.2.7). Catalysed by adenine phosphoribosyltransferase: E4Z61_11190.
- ATP <=> AMP. ATP + H2O <=> AMP + Diphosphate (R00087, EC 3.6.1.9). Catalysed by nucleoside triphosphate diphosphatase: mazG.
- ATP <=> 3',5'-Cyclic AMP. ATP <=> 3',5'-Cyclic AMP + Diphosphate (R00089, EC 4.6.1.1). Catalysed by adenylate cyclase, class 1: cyaA.
- 3',5'-Cyclic AMP <=> AMP. 3',5'-Cyclic AMP + H2O <=> AMP (R00191, EC 3.1.4.53). Catalysed by 3',5'-cyclic-AMP phosphodiesterase: cpdA (E4Z61_20510).
- dATP <=> dADP. dATP + Pyruvate <=> dADP + Phosphoenolpyruvate (R01138, EC 2.7.1.40). Catalysed by pyruvate kinase: pykF, pyk.
- dADP <=> dAMP. ATP + dAMP <=> ADP + dADP (R01547, EC 2.7.4.3). Catalysed by adenylate kinase: E4Z61_11145.
- dAMP <=> Deoxyadenosine. dAMP + H2O <=> Deoxyadenosine + Orthophosphate (R02088, EC 3.1.3.5, 3.1.3.89). Catalysed by 5'-nucleotidase: nagD; 5'/3'-nucleotidase: surE; 5'-deoxynucleotidase: E4Z61_01305; 5'-nucleotidase / UDP-sugar diphosphatase: E4Z61_11115.
- Deoxyadenosine <=> Deoxyinosine. Deoxyadenosine + H2O <=> Deoxyinosine + Ammonia (R02556, EC 3.5.4.4). Catalysed by adenosine deaminase: E4Z61_04595.
- Deoxyadenosine <=> Adenine. Deoxyadenosine + Orthophosphate <=> Adenine + 2-Deoxy-D-ribose 1-phosphate (R02557, EC 2.4.2.1). Catalysed by purine-nucleoside phosphorylase: xapA; purine-nucleoside phosphorylase: deoD.
- ATP <=> dATP. ATP + Formate <=> dATP + CO2 + H2O (R11634, EC 1.1.98.6). Catalysed by ribonucleoside-triphosphate reductase (formate): nrdD.
- Methanesulfonic acid <=> Sulfite. Methanesulfonic acid + Reduced FMN + Oxygen <=> FMN + Sulfite + H2O + Formaldehyde (R10206, EC 1.14.14.34, 1.14.14.5). Catalysed by FMN reductase: ssuE (E4Z61_09090); alkanesulfonate monooxygenase: ssuD (E4Z61_09100).

The pathway described above: Metabolic pathways - Citrobacter tructae
KEGG pathway citz01100
